Benzoate degradation in Escherichia coli KTE200
Subsystem of AGORA2 Escherichia coli KTE200, a genome-scale metabolic model of Escherichia coli KTE200, version 2.01. It holds 4 reactions and 4 genes.

1. 3-oxoadipyl-CoA thiolase (3OXCOAT), EC 2.3.1.174
   Coenzyme A + 3-Oxoadipyl-CoA => Acetyl-CoA + Succinyl-CoA  (cytosol)

2. 1,2-dihydrodihydroxybenzoate dehydrogenase (BZDIOLDH), EC 1.3.1.25
   cis-1,2-dihydroxycyclohexa-3,5-diene-1-carboxylate + Nicotinamide adenine dinucleotide => Catechol + Carbon dioxide + proton + Nicotinamide adenine dinucleotide - reduced  (cytosol)
   Genes: WP_000347633.1

3. benzoylformate carboxy-lyase (BZLFCL)
   Benzoylformate + proton <=> Benzaldehyde + Carbon dioxide  (cytosol)
   Genes: A15A_RS13260

4. 4-carboxymuconolactone decarboxylase (CMLDC), EC 4.1.1.44
   2-Carboxy-2,5-dihydro-5-oxofuran-2-acetate + proton => 5-Oxo-4,5-dihydrofuran-2-acetate + Carbon dioxide  (cytosol)
   Genes: A15A_RS14825 or WP_000843779.1

Genes: WP_000347633.1, A15A_RS13260, A15A_RS14825, WP_000843779.1